One subsystem of 2702.487 (emmamglass/bacterialvaginosis_interactions), a genome-scale metabolic model of Gardnerella vaginalis: 35 reactions and 36 genes.
The model file names no subsystems; reactions are grouped by the subsystem or pathway that their identifiers have in BiGG, VMH, KEGG or MetaCyc, so a group may be only a fragment of its pathway.
Gene identifiers with a prefix, such as gva:HMPREF0424_0917, appear to be sequence matches in KEGG and can belong to other species.

- H2CO3 + H2O + 2 ATP + L-Glutamine → Carbamoylphosphate + 2 ADP + Phosphate + L-Glutamate + 2 H+ in the cytosol. CARBPSYN-RXN (EC 6.3.5.5), encoded by gva:HMPREF0424_0917 or haxi:HAALTHF_04080n or gva:HMPREF0424_0918.
- L-Aspartate + Carbamoylphosphate → N-Carbamoyl-L-aspartate + Phosphate + H+ in the cytosol. ASPCARBTRANS-RXN (EC 2.1.3.2), encoded by gva:HMPREF0424_0927.
- H+ + N-Carbamoyl-L-aspartate ⇌ H2O + S-Dihydroorotate in the cytosol. Dihydroorotase (EC 3.5.2.3), encoded by gva:HMPREF0424_0926.
- S-Dihydroorotate + NAD ⇌ Orotate + NADH + H+ in the cytosol. (S)-Dihydroorotate:Nad+ Oxidoreductase (EC 1.3.1.14, 1.3.3.2), encoded by cpr:CPR_1197 or gva:HMPREF0424_0923.
- Chinone + S-Dihydroorotate ⇌ Quinol + Orotate in the cytosol. (S)-dihydroorotate:quinone oxidoreductase (EC 1.3.5.2), encoded by gva:HMPREF0424_0305.
- PPi + H+ + Orotidylic acid ⇌ PRPP + Orotate in the cytosol. OPRT (EC 2.4.2.10), encoded by gva:HMPREF0424_0921 or bla:BLA_0674.
- Uracil + PRPP → PPi + H+ + UMP in the cytosol. UMP diphosphorylase (EC 2.4.2.9), encoded by gva:HMPREF0424_0079.
- ATP + H+ + UMP ⇌ ADP + UDP in the cytosol. Ump Kinase (EC 2.7.4.14, 2.7.4.22, 2.7.4.4), encoded by ske:Sked_19860 or gva:HMPREF0424_0807.
- H2O + UMP → Uridine + Phosphate in the cytosol. Rxnqt-4150 (EC 3.1.3.5), encoded by bana:BARAN1_0251.
- Phosphate + Uridine ⇌ Uracil + Ribose 1-phosphate in the cytosol. Uridine:Phosphate Alpha-D-Ribosyltransferase (EC 2.4.2.2, 2.4.2.3), encoded by psyt:DSAG12_03462.
- Phosphate + Deoxyuridine ⇌ deoxyribose-1-phosphate + Uracil in the cytosol. deoxyuridine:orthophosphate 2-deoxy-D-ribosyltransferase (EC 2.4.2.1, 2.4.2.23, 2.4.2.3), encoded by psyt:DSAG12_03462.
- Uridine + dCTP ⇌ H+ + UMP + dCDP in the cytosol. dCTP:uridine 5'-phosphotransferase (EC 2.7.1.48), no gene assigned.
- CDP + trdrd ⇌ dCDP + H2O + trdox in the cytosol. 2'-Deoxycytidine diphosphate:oxidized-thioredoxin 2'-oxidoreductase (EC 1.17.4.1), encoded by gva:HMPREF0424_0176 or kcr:Kcr_0134 or gva:HMPREF0424_0177 or jpo:G7058_09485.
- dCMP + ATP + H+ ⇌ ADP + dCDP in the cytosol. Cytidylate Kinase (EC 2.7.4.14, 2.7.4.25), encoded by ske:Sked_19860.
- UDP + trdrd ⇌ dUDP + trdox + H2O in the cytosol. 2'-Deoxyuridine 5'-diphosphate:oxidized-thioredoxin (EC 1.17.4.1), encoded by gva:HMPREF0424_0176 or kcr:Kcr_0134 or gva:HMPREF0424_0177 or jpo:G7058_09485.
- ATP + H+ + dUMP ⇌ ADP + dUDP in the cytosol. ATP:dUMP phosphotransferase (EC 2.7.4.4, 2.7.4.9), encoded by gva:HMPREF0424_1272.
- ATP + dUDP ⇌ ADP + dUTP in the cytosol. Atp:Dudp Phosphotransferase (EC 2.7.4.6), no gene assigned.
- dUTP + H2O → dUMP + PPi + 2 H+ in the cytosol. Dutp Pyrophosphatase (EC 3.6.1.19, 3.6.1.23), encoded by gva:HMPREF0424_0703 or gva:HMPREF0424_0340 or cst:CLOST_0588.
- 5-10-Methylenetetrahydrofolate + dUMP → dTMP + Dihydrofolate in the cytosol. 5,10-Methylenetetrahydrofolate:dUMP C-methyltransferase (EC 2.1.1.45), encoded by gva:HMPREF0424_0404.
- H2O + dTMP → Thymidine + Phosphate in the cytosol. 5'-nucleotidase (dTMP) (EC 3.1.3.35, 3.1.3.5), encoded by bana:BARAN1_0251.
- ATP + H+ + dTMP ⇌ dTDP + ADP in the cytosol. Thymidylate Kinase (EC 2.7.4.12, 2.7.4.13, 2.7.4.9), encoded by gva:HMPREF0424_1272.
- ATP + dTDP ⇌ TTP + ADP in the cytosol. Atp:Dtdp Phosphotransferase (EC 2.7.4.6), no gene assigned.
- H2O + dUMP → Deoxyuridine + Phosphate in the cytosol. 5'-Nucleotidase (Dump) (EC 3.1.3.5), encoded by bana:BARAN1_0251.
- dCTP + H2O + H+ ⇌ NH3 + dUTP in the cytosol. Dctp Deaminase (EC 3.5.4.13), encoded by gva:HMPREF0424_1348.
- NADPH + H+ + trdox ⇌ NADP + trdrd in the cytosol. Thioredoxin Reductase (Nadph) (EC 1.6.4.5, 1.8.1.9), encoded by sfu:Sfum_3874 or ffa:FFWV33_10370 or myv:G155_14230 or gva:HMPREF0424_0054.
- CMP + ATP + H+ ⇌ ADP + CDP in the cytosol. Cytidylate Kinase (EC 2.7.4.14, 2.7.4.25), encoded by ske:Sked_19860.
- UppppU + H2O → UTP + H+ + UMP in the cytosol. P1,P4-Bis(5'-Uridyl)-Tetraphosphate Uridylohydrolase (EC 3.6.1.17), encoded by tth:TT_C1859 or pas:Pars_2202.
- H2O + ATP + L-Glutamine + UTP → ADP + Phosphate + L-Glutamate + CTP + 2 H+ in the cytosol. CTP synthase (EC 6.3.4.2), encoded by gva:HMPREF0424_0382.
- H2O + CTP + H+ ⇌ NH3 + UTP in the cytosol. CTP aminohydrolase (EC 3.5.4.13), encoded by gva:HMPREF0424_1348.
- ATP + NH3 + UTP → ADP + Phosphate + CTP + 2 H+ in the cytosol. Utp:Ammonia Ligase (Adp-Forming) (EC 6.3.4.2), encoded by gva:HMPREF0424_0382.
- H2O + dCMP → Deoxycytidine + Phosphate in the cytosol. 5'-Nucleotidase (Dcmp) (EC 3.1.3.-, 3.1.3.5), encoded by bana:BARAN1_0251.
- H2O + CMP → Cytidine + Phosphate in the cytosol. Cytidine-5'-Monophosphate Phosphohydrolase (EC 3.1.3.5, 3.1.3.91), encoded by bana:BARAN1_0251.
- Orotidylic acid + H+ → CO2 + UMP in the cytosol. ODCase (EC 4.1.1.23), encoded by gva:HMPREF0424_0916 or gva:HMPREF0424_0925.
- Pseudouridine + ATP ⇌ Pseudouridine 5'-phosphate + ADP + H+ in the cytosol. ATP:pseudouridine 5'-phosphotransferase (EC 2.7.1.83), encoded by gva:HMPREF0424_0317.
- H2O + CMP ⇌ Cytosine + alpha-D-Ribose 5-phosphate in the cytosol. Cytidine-5'-Monophosphate Phosphoribohydrolase (EC 3.2.2.10), encoded by xpo:XPG1_2741.

Subsystem: Pyrimidine metabolism